Metabolic pathways - Bacillus thuringiensis HD-771 (part 8 of 8)
KEGG pathway bti01100
Organism: Bacillus thuringiensis HD-771 (Prokaryotes > Bacteria > Bacilli > Bacillus)
Derived from the reference map by orthology, which does not show that the pathway is active here.

## Further reactions
L-Fuculose 1-phosphate <=> Glycerone phosphate. L-Fuculose 1-phosphate <=> Glycerone phosphate + (S)-Lactaldehyde (R02262, EC 4.1.2.17). Catalysed by L-fuculose-phosphate aldolase: BTG_19190.
L-Fucose <=> L-Fucono-1,5-lactone. L-Fucose + NAD+ <=> L-Fucono-1,5-lactone + NADH + H+ (R08926, EC 1.1.1.122). Catalysed by D-threo-aldose 1-dehydrogenase: BTG_02535.
Nitroalkane <=> Nitrite. Ethylnitronate + Oxygen + Reduced FMN <=> Acetaldehyde + Nitrite + FMN + H2O (R00025, EC 1.13.12.16). Catalysed by nitronate monooxygenase: BTG_13905.
Peptide <=> L-Proline. Peptide + H2O <=> L-Proline + Peptide (R00135, EC 3.4.11.5). Catalysed by proline iminopeptidase: BTG_09035, BTG_25530.
L-Asparagine <=> L-Aspartate. ATP + L-Aspartate + Ammonia <=> AMP + Diphosphate + L-Asparagine (R00483, EC 6.3.1.1). Catalysed by aspartate--ammonia ligase: BTG_11695.
L-Asparagine <=> L-Aspartate. L-Asparagine + H2O <=> L-Aspartate + Ammonia (R00485, EC 3.5.1.1). Catalysed by L-asparaginase: BTG_03745, BTG_13265.
Formamide <=> Ammonia. Formamide + H2O <=> Formate + Ammonia (R00524, EC 3.5.1.49). Catalysed by formamidase: amiF (BTG_29735).
L-Asparagine <=> L-Aspartate. ATP + L-Aspartate + L-Glutamine + H2O <=> AMP + Diphosphate + L-Asparagine + L-Glutamate (R00578, EC 6.3.5.4). Catalysed by asparagine synthase (glutamine-hydrolysing): BTG_08860, BTG_12225, BTG_15265.
ITP <=> IDP. ITP + H2O <=> IDP + Orthophosphate (R00719, EC 3.6.1.73). Catalysed by inosine/xanthosine triphosphatase: BTG_25375.
ITP <=> IMP. ITP + H2O <=> IMP + Diphosphate (R00720, EC 3.6.1.66). Catalysed by XTP/dITP diphosphohydrolase: BTG_26415.
ITP <=> IDP. ATP + IDP <=> ADP + ITP (R00722, EC 2.7.4.6). Catalysed by nucleoside-diphosphate kinase: ndk.
Ethanol <=> Acetaldehyde. Ethanol + NAD+ <=> Acetaldehyde + NADH + H+ (R00754, EC 1.1.1.1). Catalysed by alcohol dehydrogenase: BTG_02115; S-(hydroxymethyl)glutathione dehydrogenase / alcohol dehydrogenase: BTG_03760; acetaldehyde dehydrogenase / alcohol dehydrogenase: BTG_27220; alcohol dehydrogenase, propanol-preferring: BTG_08775.
D-Ribose <=> D-Ribose 5-phosphate. ATP + D-Ribose <=> ADP + D-Ribose 5-phosphate (R01051, EC 2.7.1.15). Catalysed by ribokinase: BTG_17835.
ADP-ribose <=> D-Ribose 5-phosphate. ADP-ribose + H2O <=> AMP + D-Ribose 5-phosphate (R01054, EC 3.6.1.13, 3.6.1.-). Catalysed by ADP-ribose diphosphatase: BTG_28935.
Butanal <=> Butanoyl-CoA. Butanal + CoA + NAD+ <=> Butanoyl-CoA + NADH + H+ (R01172, EC 1.2.1.10). Catalysed by acetaldehyde dehydrogenase / alcohol dehydrogenase: BTG_27220.
Butanoylphosphate <=> Butanoyl-CoA. Butanoyl-CoA + Orthophosphate <=> CoA + Butanoylphosphate (R01174, EC 2.3.1.19). Catalysed by phosphate butyryltransferase: BTG_28570.
O-Acetyl-L-homoserine <=> L-Homocysteine. O-Acetyl-L-homoserine + Hydrogen sulfide <=> L-Homocysteine + Acetate (R01287, EC 2.5.1.49). Catalysed by O-acetylhomoserine (thiol)-lyase: BTG_21355.
2-Oxosuccinamate <=> Oxaloacetate. 2-Oxosuccinamate + H2O <=> Oxaloacetate + Ammonia (R00348, EC 3.5.1.3). Catalysed by omega-amidase: BTG_29250.
Acyl-[acyl-carrier protein] <=> trans-2,3-Dehydroacyl-[acyl-carrier protein]. Acyl-[acyl-carrier protein] + NADP+ <=> trans-2,3-Dehydroacyl-[acyl-carrier protein] + NADPH + H+ (R01404, EC 1.3.1.10). Catalysed by enoyl-[acyl-carrier protein] reductase I: BTG_14660.
Cob(I)alamin <=> Cobamide coenzyme. ATP + Cob(I)alamin <=> Triphosphate + Cobamide coenzyme (R01492, EC 2.5.1.17). Catalysed by cob(I)alamin adenosyltransferase: BTG_13350.
Deoxycytidine <=> dCMP. dCMP + H2O <=> Deoxycytidine + Orthophosphate (R01664, EC 3.1.3.5). Catalysed by 5'-nucleotidase: BTG_23960; 5'-nucleotidase / UDP-sugar diphosphatase: BTG_03605.
Deoxycytidine <=> dCMP. ATP + Deoxycytidine <=> ADP + dCMP (R01666, EC 2.7.1.74). Catalysed by deoxyadenosine/deoxycytidine kinase: BTG_20810.
Butanoylphosphate <=> Butanoic acid. ATP + Butanoic acid <=> ADP + Butanoylphosphate (R01688, EC 2.7.2.7). Catalysed by butyrate kinase: BTG_28580.
Butanoic acid <=> Butanoyl-CoA. Butanoyl-CoA + Acetate <=> Butanoic acid + Acetyl-CoA (R01179, EC 2.8.3.8). Catalysed by acetate CoA/acetoacetate CoA-transferase alpha subunit: BTG_08645; acetate CoA/acetoacetate CoA-transferase beta subunit: BTG_08640.
(R)-S-Lactoylglutathione <=> (R)-Lactate. (R)-S-Lactoylglutathione + H2O <=> Glutathione + (R)-Lactate (R01736, EC 3.1.2.6). Catalysed by hydroxyacylglutathione hydrolase: BTG_02070, BTG_27825.
2-Keto-D-gluconic acid <=> D-Gluconic acid. D-Gluconic acid + NADP+ <=> 2-Keto-D-gluconic acid + NADPH + H+ (R01739, EC 1.1.1.215). Catalysed by glyoxylate/hydroxypyruvate/2-ketogluconate reductase: BTG_24370.
O-Acetyl-L-homoserine <=> L-Homoserine. Acetyl-CoA + L-Homoserine <=> CoA + O-Acetyl-L-homoserine (R01776, EC 2.3.1.31). Catalysed by homoserine O-acetyltransferase/O-succinyltransferase: BTG_25195; homoserine O-succinyltransferase/O-acetyltransferase: BTG_21360.
O-Acetyl-L-homoserine <=> L-Homocysteine. O-Acetyl-L-homoserine + Thiosulfate + Thioredoxin + H+ <=> L-Homocysteine + Sulfite + Thioredoxin disulfide + Acetate (R02026). Catalysed by cystathionine gamma-synthase: BTG_27855; O-acetylhomoserine (thiol)-lyase: BTG_21355.
Imidazole-4-acetaldehyde <=> Imidazole-4-acetate. Imidazole-4-acetaldehyde + NAD+ + H2O <=> Imidazole-4-acetate + NADH + H+ (R04065, EC 1.2.1.3). Catalysed by aldehyde dehydrogenase (NAD+): BTG_01610, BTG_05180, BTG_14315.
N-Methylhistamine <=> Methylimidazole acetaldehyde. N-Methylhistamine + H2O + Oxygen <=> Methylimidazole acetaldehyde + Ammonia + Hydrogen peroxide (R04674, EC 1.4.3.4). Catalysed by monoamine oxidase: BTG_09870, BTG_10320.
(S)-Lactaldehyde <=> Methylglyoxal. (S)-Lactaldehyde + NADP+ <=> Methylglyoxal + NADPH + H+ (R02260, EC 1.1.1.283). Catalysed by methylglyoxal/glyoxal reductase: BTG_19980, BTG_23280, BTG_28920.
Nicotinamide-beta-riboside <=> Nicotinamide. Nicotinamide-beta-riboside + Orthophosphate <=> Nicotinamide + alpha-D-Ribose 1-phosphate (R02294, EC 2.4.2.1). Catalysed by purine-nucleoside phosphorylase: BTG_28975; purine-nucleoside phosphorylase: deoD.
Nicotinamide-beta-riboside <=> Nicotinamide D-ribonucleotide. Nicotinamide D-ribonucleotide + H2O <=> Nicotinamide-beta-riboside + Orthophosphate (R02323, EC 3.1.3.5). Catalysed by 5'-nucleotidase: BTG_23960; 5'-nucleotidase / UDP-sugar diphosphatase: BTG_03605.
Nicotinamide D-ribonucleotide <=> NAD+. ATP + Nicotinamide D-ribonucleotide <=> Diphosphate + NAD+ (R00137, EC 2.7.7.18). Catalysed by nicotinate-nucleotide adenylyltransferase: nadD.
Deoxycytidine <=> Deoxyuridine. Deoxycytidine + H2O <=> Deoxyuridine + Ammonia (R02485, EC 3.5.4.5). Catalysed by cytidine deaminase: BTG_11325, BTG_27630.
Deoxyuridine <=> dUMP. ATP + Deoxyuridine <=> ADP + dUMP (R02099, EC 2.7.1.21). Catalysed by thymidine kinase: BTG_21735.
Deoxyuridine <=> dUMP. dUMP + H2O <=> Deoxyuridine + Orthophosphate (R02102, EC 3.1.3.5). Catalysed by 5'-nucleotidase: BTG_23960; 5'-nucleotidase / UDP-sugar diphosphatase: BTG_03605.
Deoxyuridine <=> Uracil. Deoxyuridine + Orthophosphate <=> Uracil + 2-Deoxy-D-ribose 1-phosphate (R02484, EC 2.4.2.2, 2.4.2.1). Catalysed by pyrimidine-nucleoside phosphorylase: BTG_11330, BTG_28980; purine-nucleoside phosphorylase: BTG_28975; purine-nucleoside phosphorylase: deoD.
(R)-S-Lactoylglutathione <=> Methylglyoxal. (R)-S-Lactoylglutathione <=> Glutathione + Methylglyoxal (R02530, EC 4.4.1.5). Catalysed by lactoylglutathione lyase: BTG_02765, BTG_03420, BTG_04365, BTG_09360, BTG_22305.
beta-D-Fructose 6-phosphate <=> alpha-D-Glucose 6-phosphate. alpha-D-Glucose 6-phosphate <=> beta-D-Fructose 6-phosphate (R02740, EC 5.3.1.9). Catalysed by glucose-6-phosphate isomerase: pgi.
2-Deoxy-D-ribose 1-phosphate <=> 2-Deoxy-D-ribose 5-phosphate (R02749, EC 5.4.2.7). Catalysed by phosphopentomutase: BTG_28970.
2-Deoxy-D-ribose 5-phosphate <=> D-Glyceraldehyde 3-phosphate. 2-Deoxy-D-ribose 5-phosphate <=> D-Glyceraldehyde 3-phosphate + Acetaldehyde (R01066, EC 4.1.2.4). Catalysed by deoxyribose-phosphate aldolase: BTG_11340.
2-Deoxy-D-ribose 5-phosphate <=> Deoxyribose. 2-Deoxy-D-ribose 5-phosphate + ADP <=> Deoxyribose + ATP (R02750, EC 2.7.1.15). Catalysed by ribokinase: BTG_17835.
3-Oxoacyl-[acyl-carrier protein] <=> (3R)-3-Hydroxyacyl-[acyl-carrier protein]. (3R)-3-Hydroxyacyl-[acyl-carrier protein] + NADP+ <=> 3-Oxoacyl-[acyl-carrier protein] + NADPH + H+ (R02767, EC 1.1.1.100). Catalysed by 3-oxoacyl-[acyl-carrier protein] reductase: fabG, BTG_02830, BTG_07695, BTG_20090.
(3R)-3-Hydroxyacyl-[acyl-carrier protein] <=> trans-2,3-Dehydroacyl-[acyl-carrier protein]. (3R)-3-Hydroxyacyl-[acyl-carrier protein] <=> trans-2,3-Dehydroacyl-[acyl-carrier protein] + H2O (R10208, EC 4.2.1.59). Catalysed by 3-hydroxyacyl-[acyl-carrier-protein] dehydratase: BTG_04855, fabZ.
UDP-N-acetylmuramoyl-L-alanine <=> UDP-N-acetylmuramoyl-L-alanyl-D-glutamate. ATP + UDP-N-acetylmuramoyl-L-alanine + D-Glutamate <=> ADP + Orthophosphate + UDP-N-acetylmuramoyl-L-alanyl-D-glutamate (R02783, EC 6.3.2.9). Catalysed by UDP-N-acetylmuramoylalanine--D-glutamate ligase: murD (BTG_30205).
UDP-N-acetylmuramoyl-L-alanyl-gamma-D-glutamyl-L-lysine <=> UDPMurNAc(oyl-L-Ala-D-gamma-Glu-L-Lys-D-Ala-D-Ala). ATP + UDP-N-acetylmuramoyl-L-alanyl-gamma-D-glutamyl-L-lysine + D-Alanyl-D-alanine <=> ADP + Orthophosphate + UDPMurNAc(oyl-L-Ala-D-gamma-Glu-L-Lys-D-Ala-D-Ala) (R04573, EC 6.3.2.10). Catalysed by UDP-N-acetylmuramoyl-tripeptide--D-alanyl-D-alanine ligase: BTG_19760.
UDPMurNAc(oyl-L-Ala-D-gamma-Glu-L-Lys-D-Ala-D-Ala) <=> MurAc(oyl-L-Ala-D-gamma-Glu-L-Lys-D-Ala-D-Ala)-diphospho-undecaprenol. UDPMurNAc(oyl-L-Ala-D-gamma-Glu-L-Lys-D-Ala-D-Ala) + di-trans,poly-cis-Undecaprenyl phosphate <=> UMP + MurAc(oyl-L-Ala-D-gamma-Glu-L-Lys-D-Ala-D-Ala)-diphospho-undecaprenol (R05629, EC 2.7.8.13). Catalysed by phospho-N-acetylmuramoyl-pentapeptide-transferase: mraY.
MurAc(oyl-L-Ala-D-gamma-Glu-L-Lys-D-Ala-D-Ala)-diphospho-undecaprenol <=> Undecaprenyl-diphospho-N-acetylmuramoyl-(N-acetylglucosamine)-L-alanyl-gamma-D-glutamyl-L-lysyl-D-alanyl-D-alanine. MurAc(oyl-L-Ala-D-gamma-Glu-L-Lys-D-Ala-D-Ala)-diphospho-undecaprenol + UDP-N-acetyl-alpha-D-glucosamine <=> Undecaprenyl-diphospho-N-acetylmuramoyl-(N-acetylglucosamine)-L-alanyl-gamma-D-glutamyl-L-lysyl-D-alanyl-D-alanine + UDP (R05662, EC 2.4.1.227). Catalysed by UDP-N-acetylglucosamine--N-acetylmuramyl-(pentapeptide) pyrophosphoryl-undecaprenol N-acetylglucosamine transferase: BTG_00640, BTG_27870, murG.
XTP <=> Xanthosine 5'-phosphate. XTP + H2O <=> Xanthosine 5'-phosphate + Diphosphate (R02720, EC 3.6.1.66). Catalysed by XTP/dITP diphosphohydrolase: BTG_26415.
5-Hydroxyindoleacetaldehyde <=> Serotonin. Serotonin + H2O + Oxygen <=> 5-Hydroxyindoleacetaldehyde + Ammonia + Hydrogen peroxide (R02908, EC 1.4.3.4). Catalysed by monoamine oxidase: BTG_09870, BTG_10320.
Pantetheine <=> Pantetheine 4'-phosphate. ATP + Pantetheine <=> ADP + Pantetheine 4'-phosphate (R02971, EC 2.7.1.33). Catalysed by type III pantothenate kinase: BTG_20575; type II pantothenate kinase: BTG_04850.
3-Mercaptolactate <=> Mercaptopyruvate. 3-Mercaptolactate + NAD+ <=> Mercaptopyruvate + NADH + H+ (R03104, EC 1.1.1.27). Catalysed by L-lactate dehydrogenase: ldh.
UDP-N-acetylmuramoyl-L-alanine <=> UDP-N-acetylmuramate. ATP + UDP-N-acetylmuramate + L-Alanine <=> ADP + Orthophosphate + UDP-N-acetylmuramoyl-L-alanine (R03193, EC 6.3.2.8). Catalysed by UDP-N-acetylmuramate--alanine ligase: murC (BTG_25415).
O-Acetyl-L-homoserine <=> L-Cystathionine. O-Acetyl-L-homoserine + L-Cysteine <=> L-Cystathionine + Acetate (R03217, EC 2.5.1.48). Catalysed by cystathionine gamma-synthase: BTG_27855.
4-Trimethylammoniobutanal <=> 4-Trimethylammoniobutanoate. 4-Trimethylammoniobutanal + NAD+ + H2O <=> 4-Trimethylammoniobutanoate + NADH + H+ (R03283, EC 1.2.1.3). Catalysed by aldehyde dehydrogenase (NAD+): BTG_01610, BTG_05180, BTG_14315.
2-Carboxy-2,5-dihydro-5-oxofuran-2-acetate <=> 2-Oxo-2,3-dihydrofuran-5-acetate. 2-Carboxy-2,5-dihydro-5-oxofuran-2-acetate <=> 2-Oxo-2,3-dihydrofuran-5-acetate + CO2 (R03470, EC 4.1.1.44). Catalysed by 4-carboxymuconolactone decarboxylase: BTG_10270.
2',3'-Cyclic AMP <=> 3'-AMP. 2',3'-Cyclic AMP + H2O <=> 3'-AMP (R03537, EC 3.1.4.16). Catalysed by 2',3'-cyclic-nucleotide 2'-phosphodiesterase / 3'-nucleotidase: BTG_00920, BTG_06015, BTG_28790; 2',3'-cyclic-nucleotide 2'-phosphodiesterase: BTG_00355.
3'-AMP <=> Adenosine. 3'-AMP + H2O <=> Adenosine + Orthophosphate (R01562, EC 3.1.3.6). Catalysed by 2',3'-cyclic-nucleotide 2'-phosphodiesterase / 3'-nucleotidase: BTG_00920, BTG_06015, BTG_28790.
2',3'-Cyclic UMP <=> 3'-UMP. 2',3'-Cyclic UMP + H2O <=> 3'-UMP (R03538, EC 3.1.4.16). Catalysed by 2',3'-cyclic-nucleotide 2'-phosphodiesterase / 3'-nucleotidase: BTG_00920, BTG_06015, BTG_28790; 2',3'-cyclic-nucleotide 2'-phosphodiesterase: BTG_00355.
3'-UMP <=> Uridine. 3'-UMP + H2O <=> Uridine + Orthophosphate (R01877, EC 3.1.3.6). Catalysed by 2',3'-cyclic-nucleotide 2'-phosphodiesterase / 3'-nucleotidase: BTG_00920, BTG_06015, BTG_28790.
Cyanate <=> Carbamate. Cyanate + H+ + HCO3- <=> CO2 + Carbamate (R03546, EC 4.2.1.104). Catalysed by cyanate lyase: BTG_23155.
Carbamate <=> Carbamoyl phosphate. ATP + Carbamate <=> ADP + Carbamoyl phosphate (R01395, EC 2.7.2.2, 6.3.5.5). Catalysed by carbamate kinase: BTG_19050; carbamoyl-phosphate synthase large subunit: carB; carbamoyl-phosphate synthase small subunit: BTG_30335.
D-Allose 6-phosphate <=> D-Allulose 6-phosphate (R09030, EC 5.3.1.6). Catalysed by ribose 5-phosphate isomerase B: BTG_21805.
L-Selenocysteine <=> L-Alanine + Hydrogen selenide. L-Selenocysteine + Reduced acceptor <=> Hydrogen selenide + L-Alanine + Acceptor (R03599, EC 4.4.1.16). Catalysed by cysteine desulfurase / selenocysteine lyase: BTG_23685.
Selenophosphoric acid <=> L-Selenocysteinyl-tRNA(Sec). L-Seryl-tRNA(Sec) + Selenophosphoric acid <=> L-Selenocysteinyl-tRNA(Sec) + Orthophosphate (R08219, EC 2.9.1.1). Catalysed by L-seryl-tRNA(Ser) seleniumtransferase: BTG_24565.
Aminoacetone <=> Methylglyoxal. Aminoacetone + H2O + Oxygen <=> Methylglyoxal + Ammonia + Hydrogen peroxide (R02529, EC 1.4.3.4). Catalysed by monoamine oxidase: BTG_09870, BTG_10320.
Phylloquinone <=> Phylloquinol. Phylloquinone + NADH + H+ <=> Phylloquinol + NAD+ (R03816, EC 1.6.5.2). Catalysed by NAD(P)H dehydrogenase (quinone): BTG_02965, BTG_24055; NAD(P)H dehydrogenase (quinone): BTG_32123.
Glutaminyl-tRNA <=> L-Glutamyl-tRNA(Gln). Glutaminyl-tRNA + L-Glutamate + Orthophosphate + ADP <=> L-Glutamyl-tRNA(Gln) + L-Glutamine + ATP + H2O (R03905, EC 6.3.5.7). Catalysed by aspartyl-tRNA(Asn)/glutamyl-tRNA(Gln) amidotransferase subunit A: gatA (BTG_19340); aspartyl-tRNA(Asn)/glutamyl-tRNA(Gln) amidotransferase subunit B: gatB (BTG_19335); aspartyl-tRNA(Asn)/glutamyl-tRNA(Gln) amidotransferase subunit C: gatC (BTG_19345).
L-Glutamyl-tRNA(Gln) <=> L-Glutamate. ATP + L-Glutamate + tRNA(Gln) <=> AMP + Diphosphate + L-Glutamyl-tRNA(Gln) (R03651, EC 6.1.1.24). Catalysed by nondiscriminating glutamyl-tRNA synthetase: gltX.
2',3'-Cyclic CMP <=> 3'-CMP. 2',3'-Cyclic CMP + H2O <=> 3'-CMP (R03929, EC 3.1.4.16). Catalysed by 2',3'-cyclic-nucleotide 2'-phosphodiesterase / 3'-nucleotidase: BTG_00920, BTG_06015, BTG_28790; 2',3'-cyclic-nucleotide 2'-phosphodiesterase: BTG_00355.
3'-CMP <=> Cytidine. 3'-CMP + H2O <=> Cytidine + Orthophosphate (R02370, EC 3.1.3.6). Catalysed by 2',3'-cyclic-nucleotide 2'-phosphodiesterase / 3'-nucleotidase: BTG_00920, BTG_06015, BTG_28790.
2-Aminoethylphosphonate <=> Phosphonoacetaldehyde. 2-Aminoethylphosphonate + Pyruvate <=> Phosphonoacetaldehyde + L-Alanine (R04152, EC 2.6.1.37). Catalysed by 2-aminoethylphosphonate-pyruvate transaminase: BTG_14110.
2-Methylbut-2-enoyl-CoA <=> (S)-2-Methylbutanoyl-CoA. (S)-2-Methylbutanoyl-CoA + Acceptor <=> 2-Methylbut-2-enoyl-CoA + Reduced acceptor (R03172, EC 1.3.8.1). Catalysed by butyryl-CoA dehydrogenase: BTG_21675.
O-1-Alk-1-enyl-2-acyl-sn-glycero-3-phosphoethanolamine <=> 1-Alkenyl-2-acylglycerol. O-1-Alk-1-enyl-2-acyl-sn-glycero-3-phosphoethanolamine + H2O <=> 1-Alkenyl-2-acylglycerol + Ethanolamine phosphate (R07381, EC 3.1.4.3). Catalysed by phospholipase C: BTG_17775.
5-Hydroxyindoleacetaldehyde <=> 5-Hydroxyindoleacetate. 5-Hydroxyindoleacetaldehyde + NAD+ + H2O <=> 5-Hydroxyindoleacetate + H+ + NADH (R04903, EC 1.2.1.3). Catalysed by aldehyde dehydrogenase (NAD+): BTG_01610, BTG_05180, BTG_14315.
5-Hydroxykynurenamine <=> 4,6-Dihydroxyquinoline. 5-Hydroxykynurenamine + H2O + Oxygen <=> 4,6-Dihydroxyquinoline + Ammonia + Hydrogen peroxide + H2O (R04908, EC 1.4.3.4). Catalysed by monoamine oxidase: BTG_09870, BTG_10320.
L-Selenocysteine <=> L-Selenocystathionine. O-Phosphorylhomoserine + L-Selenocysteine <=> L-Selenocystathionine + Orthophosphate (R04944, EC 2.5.1.48). Catalysed by cystathionine gamma-synthase: BTG_27855.
L-Selenocystathionine <=> Selenohomocysteine. L-Selenocystathionine + H2O <=> Selenohomocysteine + Ammonia + Pyruvate (R04941, EC 4.4.1.13). Catalysed by cysteine-S-conjugate beta-lyase: BTG_27850; cysteine-S-conjugate beta-lyase: BTG_24350.
Selenohomocysteine <=> L-Selenomethionine. Selenohomocysteine + 5-Methyltetrahydropteroyltri-L-glutamate <=> L-Selenomethionine + Tetrahydropteroyltri-L-glutamate (R09365, EC 2.1.1.13, 2.1.1.14). Catalysed by 5-methyltetrahydrofolate--homocysteine methyltransferase: BTG_27865; 5-methyltetrahydropteroyltriglutamate--homocysteine methyltransferase: BTG_29405; methionine synthase / methylenetetrahydrofolate reductase (NADH): BTG_27860.
L-Selenomethionine <=> Methaneselenol. L-Selenomethionine + H2O <=> Methaneselenol + Ammonia + 2-Oxobutanoate (R04770, EC 4.4.1.11). Catalysed by methionine-gamma-lyase: BTG_25590.
L-Selenomethionine <=> Selenomethionyl-tRNA(Met). ATP + L-Selenomethionine + tRNA(Met) <=> AMP + Diphosphate + Selenomethionyl-tRNA(Met) (R04773, EC 6.1.1.10). Catalysed by methionyl-tRNA synthetase: BTG_20715, BTG_23425.
L-Selenocysteine <=> L-Selenocystathionine. O-Succinyl-L-homoserine + L-Selenocysteine <=> L-Selenocystathionine + Succinate (R04946, EC 2.5.1.48). Catalysed by cystathionine gamma-synthase: BTG_27855.
2',3'-Cyclic GMP <=> Guanosine 3'-phosphate. 2',3'-Cyclic GMP + H2O <=> Guanosine 3'-phosphate (R05135, EC 3.1.4.16). Catalysed by 2',3'-cyclic-nucleotide 2'-phosphodiesterase / 3'-nucleotidase: BTG_00920, BTG_06015, BTG_28790; 2',3'-cyclic-nucleotide 2'-phosphodiesterase: BTG_00355.
Guanosine 3'-phosphate <=> Guanosine. Guanosine 3'-phosphate + H2O <=> Guanosine + Orthophosphate (R02148, EC 3.1.3.6). Catalysed by 2',3'-cyclic-nucleotide 2'-phosphodiesterase / 3'-nucleotidase: BTG_00920, BTG_06015, BTG_28790.
trans-3-Chloroacrylic acid <=> trans-3-Chloroallyl aldehyde. trans-3-Chloroallyl aldehyde + H2O <=> trans-3-Chloroacrylic acid + 2 H+ (R05237, EC 1.2.1.3). Catalysed by aldehyde dehydrogenase (NAD+): BTG_01610, BTG_05180, BTG_14315.
trans-3-Chloroallyl aldehyde <=> trans-3-Chloro-2-propene-1-ol. trans-3-Chloro-2-propene-1-ol + NAD+ <=> trans-3-Chloroallyl aldehyde + NADH + H+ (R05233, EC 1.1.1.1). Catalysed by alcohol dehydrogenase: BTG_02115; S-(hydroxymethyl)glutathione dehydrogenase / alcohol dehydrogenase: BTG_03760; acetaldehyde dehydrogenase / alcohol dehydrogenase: BTG_27220; alcohol dehydrogenase, propanol-preferring: BTG_08775.
cis-3-Chloroacrylic acid <=> cis-3-Chloroallyl aldehyde. cis-3-Chloroallyl aldehyde + H2O <=> cis-3-Chloroacrylic acid + 2 H+ (R05238, EC 1.2.1.3). Catalysed by aldehyde dehydrogenase (NAD+): BTG_01610, BTG_05180, BTG_14315.
cis-3-Chloroallyl aldehyde <=> cis-3-Chloro-2-propene-1-ol. cis-3-Chloro-2-propene-1-ol + NAD+ <=> cis-3-Chloroallyl aldehyde + NADH + H+ (R05234, EC 1.1.1.1). Catalysed by alcohol dehydrogenase: BTG_02115; S-(hydroxymethyl)glutathione dehydrogenase / alcohol dehydrogenase: BTG_03760; acetaldehyde dehydrogenase / alcohol dehydrogenase: BTG_27220; alcohol dehydrogenase, propanol-preferring: BTG_08775.
Chloroacetic acid <=> Chloroacetaldehyde. Chloroacetaldehyde + NAD+ + H2O <=> Chloroacetic acid + NADH + H+ (R05286, EC 1.2.1.3). Catalysed by aldehyde dehydrogenase (NAD+): BTG_01610, BTG_05180, BTG_14315.
Chloroacetic acid <=> Glycolate. Chloroacetic acid + H2O <=> Glycolate + Hydrochloric acid (R05287, EC 3.8.1.2). Catalysed by 2-haloacid dehalogenase: BTG_02795, BTG_21345.
4-Chlorocatechol <=> 5-Chloro-2-hydroxymuconic semialdehyde. 4-Chlorocatechol + Oxygen <=> 5-Chloro-2-hydroxymuconic semialdehyde (R05406, EC 1.13.11.2). Catalysed by catechol 2,3-dioxygenase: BTG_01780, BTG_27285.
(R)-Lipoate <=> Lipoyl-AMP. ATP + (R)-Lipoate <=> Diphosphate + Lipoyl-AMP (R07770, EC 6.3.1.20). Catalysed by lipoate---protein ligase: BTG_15520.
Maltose 6'-phosphate <=> Maltose. Maltose 6'-phosphate + H2O <=> Maltose + Orthophosphate (R10486, EC 3.1.3.90). Catalysed by maltose 6'-phosphate phosphatase: BTG_19015.
(S)-2-Aminobutanoate <=> 2-Oxobutanoate. (S)-2-Aminobutanoate + 2-Oxoglutarate <=> 2-Oxobutanoate + L-Glutamate (R10991, EC 2.6.1.42). Catalysed by branched-chain amino acid aminotransferase: BTG_11545, BTG_13760.
(R)-Lipoate <=> Enzyme N6-(lipoyl)lysine. ATP + (R)-Lipoate + [Lipoyl-carrier protein]-L-lysine <=> Protein N6-(lipoyl)lysine + AMP + Diphosphate (R11143, EC 6.3.1.20). Catalysed by lipoate---protein ligase: BTG_15520.
Isomaltose <=> D-Glucose. Isomaltose + H2O <=> alpha-D-Glucose + D-Glucose (R01718, EC 3.2.1.10). Catalysed by oligo-1,6-glucosidase: BTG_29345.
Acyl-[acyl-carrier protein] <=> Acyl phosphate. Acyl-[acyl-carrier protein] + Orthophosphate <=> Acyl phosphate + Acyl-carrier protein (R12240, EC 2.3.1.274). Catalysed by phosphate acyltransferase: BTG_30520.
(R)-Lipoate <=> Lipoylprotein. ATP + (R)-Lipoate + Glycine cleavage system H <=> Lipoylprotein + AMP + Diphosphate (R12433, EC 6.3.1.20). Catalysed by lipoate---protein ligase: BTG_15520.
Dihydrolipoate <=> Dihydrolipoyl-AMP. ATP + Dihydrolipoate <=> Dihydrolipoyl-AMP + Diphosphate (R12434). Catalysed by lipoate---protein ligase: BTG_15520.
Acyl-[acyl-carrier protein] + Malonyl-[acyl-carrier protein] <=> 3-Oxoacyl-[acyl-carrier protein] + CO2 + Acyl-carrier protein (R02768, EC 2.3.1.179). Catalysed by 3-oxoacyl-[acyl-carrier-protein] synthase II: BTG_14880.

## Other genes on the map
BTG_21840: F-type H+-transporting ATPase subunit a [K02108]
BTG_21850: F-type H+-transporting ATPase subunit b [K02109]
BTG_21845: F-type H+-transporting ATPase subunit c [K02110]
BTG_21860: F0F1 ATP synthase subunit alpha [K02111; EC 7.1.2.2, 7.2.2.1]
BTG_21870: F0F1 ATP synthase subunit beta [K02112; EC 7.1.2.2, 7.2.2.1]
BTG_21855: F-type H+-transporting ATPase subunit delta [K02113]
atpC (BTG_21875): F-type H+-transporting ATPase subunit epsilon [K02114]
BTG_21865: F-type H+-transporting ATPase subunit gamma [K02115]
BTG_29715: cytochrome c oxidase subunit I [K02274; EC 7.1.1.9]
BTG_29710: cytochrome c oxidase subunit II [K02275; EC 7.1.1.9]
BTG_29720: cytochrome c oxidase subunit III [K02276; EC 7.1.1.9]
BTG_29725: cytochrome c oxidase subunit IV [K02277; EC 7.1.1.9]
nagB (BTG_29150): glucosamine-6-phosphate deaminase [K02564; EC 3.5.99.6]
BTG_23260: pyridine nucleotide-disulfide oxidoreductase [K03885; EC 1.6.5.9]
BTG_24175: pyridine nucleotide-disulfide oxidoreductase [K03885; EC 1.6.5.9]
BTG_24245: pyridine nucleotide-disulfide oxidoreductase [K03885; EC 1.6.5.9]
BTG_13130: Menaquinol-cytochrome c reductase iron-sulfur subunit [K03886; EC 7.1.1.8]
BTG_13125: cytochrome b6 [K03887; EC 7.1.1.8]
BTG_13120: menaquinol-cytochrome c reductase cytochrome c subunit [K03888; EC 7.1.1.8]
BTG_08425: penicillin-binding protein 1A [K05366; EC 2.4.99.28, 3.4.16.4]
BTG_12995: penicillin-binding protein [K05366; EC 2.4.99.28, 3.4.16.4]
BTG_06960: D-alanyl-D-alanine carboxypeptidase [K07258; EC 3.4.16.4]
BTG_07745: D-alanyl-D-alanine carboxypeptidase [K07258; EC 3.4.16.4]
BTG_10185: D-alanyl-D-alanine carboxypeptidase [K07258; EC 3.4.16.4]
BTG_13395: D-alanyl-D-alanine carboxypeptidase [K07258; EC 3.4.16.4]
BTG_14360: D-alanyl-D-alanine carboxypeptidase [K07258; EC 3.4.16.4]
BTG_20835: D-Ala-D-Ala carboxypeptidase [K07258; EC 3.4.16.4]
BTG_21440: D-alanyl-D-alanine carboxypeptidase [K07258; EC 3.4.16.4]
BTG_23560: D-alanyl-D-alanine carboxypeptidase [K07258; EC 3.4.16.4]
BTG_29035: D-alanyl-D-alanine carboxypeptidase [K07258; EC 3.4.16.4]
BTG_01825: D-alanyl-D-alanine carboxypeptidase [K07260; EC 3.4.17.14]
BTG_03025: D-alanyl-D-alanine carboxypeptidase [K07260; EC 3.4.17.14]
BTG_09660: D-alanyl-D-alanine carboxypeptidase [K07260; EC 3.4.17.14]
BTG_24555: D-alanyl-D-alanine carboxypeptidase [K07260; EC 3.4.17.14]
BTG_26310: D-alanyl-D-alanine carboxypeptidase [K07260; EC 3.4.17.14]
BTG_30190: stage V sporulation protein D (sporulation-specific penicillin-binding protein) [K08384]
BTG_30185: penicillin-binding protein 2B [K08724]
BTG_13470: penicillin-binding protein 1F (PBP-1F) [K12555; EC 2.4.99.28, 3.4.16.4]
BTG_15610: penicillin-binding protein 1 [K12555; EC 2.4.99.28, 3.4.16.4]
BTG_20095: hypothetical protein [K16937; EC 1.8.5.2]
BTG_27335: hypothetical protein [K16937; EC 1.8.5.2]
BTG_21510: penicillin-binding protein [K21464; EC 2.4.99.28, 3.4.16.4]
BTG_07345: penicillin-binding protein [K21465]
BTG_10040: aryl carrier protein AsbD [K24111]

## Modules complete in this genome
Lysine biosynthesis, DAP aminotransferase pathway, aspartate => lysine (M00527)
Valine/isoleucine biosynthesis, pyruvate => valine / 2-oxobutanoate => isoleucine (M00019)
Cysteine biosynthesis, serine => cysteine (M00021)
Shikimate pathway, phosphoenolpyruvate + erythrose-4P => chorismate (M00022)
Tryptophan biosynthesis, chorismate => tryptophan (M00023)
Riboflavin biosynthesis, plants and bacteria, GTP => riboflavin/FMN/FAD (M00125)
Tetrahydrofolate biosynthesis, GTP => THF (M00126)
C10-C20 isoprenoid biosynthesis, bacteria (M00364)
Histidine biosynthesis, PRPP => histidine (M00026)
Ornithine biosynthesis, glutamate => ornithine (M00028)
De novo purine biosynthesis, PRPP + glutamine => IMP (M00048)
Adenine ribonucleotide biosynthesis, IMP => ADP,ATP (M00049)
Guanine ribonucleotide biosynthesis, IMP => GDP,GTP (M00050)
Pyrimidine ribonucleotide biosynthesis, UMP => UDP/UTP,CDP/CTP (M00052)
Deoxyribonucleotide biosynthesis, ADP/GDP/CDP/UDP => dATP/dGTP/dCTP/dUTP (M00053)
Methionine salvage pathway (M00034)
beta-Oxidation, acyl-CoA synthesis (M00086)
Polyamine biosynthesis, arginine => agmatine => putrescine => spermidine (M00133)
GABA biosynthesis, eukaryotes, putrescine => GABA (M00135)
C1-unit interconversion, prokaryotes (M00140)
Histidine degradation, histidine => N-formiminoglutamate => glutamate (M00045)
Citrate cycle, first carbon oxidation, oxaloacetate => 2-oxoglutarate (M00010)
Citrate cycle, second carbon oxidation, 2-oxoglutarate => oxaloacetate (M00011)
Glyoxylate cycle (M00012)
Glycolysis, core module involving three-carbon compounds (M00002)
Gluconeogenesis, oxaloacetate => fructose-6P (M00003)
Pentose phosphate pathway (Pentose phosphate cycle) (M00004)
PRPP biosynthesis, ribose-5P => PRPP (M00005)
Pentose phosphate pathway, oxidative phase, glucose-6P => ribulose-5P (M00006)
Glycolysis (Embden-Meyerhof pathway), glucose => pyruvate (M00001)
NAD biosynthesis, aspartate => quinolinate => NAD (M00115)
Menaquinone biosynthesis, chorismate (+ polyprenyl-PP) => menaquinol (M00116)
Pantothenate biosynthesis, valine/L-aspartate => pantothenate (M00119)
Lysine biosynthesis, acetyl-DAP pathway, aspartate => lysine (M00525)
Pentose phosphate pathway, non-oxidative phase, fructose-6P => ribose-5P (M00007)
Citrate cycle (TCA cycle, Krebs cycle) (M00009)
Proline biosynthesis, glutamate => proline (M00015)
Methionine biosynthesis, aspartate => homoserine => methionine (M00017)
Threonine biosynthesis, aspartate => homoserine => threonine (M00018)
Coenzyme A biosynthesis, pantothenate => CoA (M00120)
Biotin biosynthesis, pimeloyl-ACP/CoA => biotin (M00123)
C5 isoprenoid biosynthesis, non-mevalonate pathway (M00096)
Cytochrome bc1 complex respiratory unit (M00151)
Cytochrome c oxidase, prokaryotes (M00155)
UDP-Glc biosynthesis, Glc => UDP-Glc (M00549)
Glycine cleavage system (M00621)
Cytochrome aa3-600 menaquinol oxidase (M00416)
Isoleucine biosynthesis, threonine => 2-oxobutanoate => isoleucine (M00570)
Pimeloyl-ACP biosynthesis, BioC-BioH pathway, malonyl-ACP => pimeloyl-ACP (M00572)
F-type ATPase, prokaryotes and chloroplasts (M00157)
Phosphate acetyltransferase-acetate kinase pathway, acetyl-CoA => acetate (M00579)
Leucine biosynthesis, 2-oxoisovalerate => 2-oxoisocaproate (M00432)
Fatty acid biosynthesis, initiation (M00082)
Fatty acid biosynthesis, elongation (M00083)
Pyruvate oxidation, pyruvate => acetyl-CoA (M00307)
Cysteine biosynthesis, methionine => cysteine (M00609)
Phosphatidylethanolamine (PE) biosynthesis, PA => PS => PE (M00093)
Arginine biosynthesis, ornithine => arginine (M00844)
Siroheme biosynthesis, glutamyl-tRNA => siroheme (M00846)
dTDP-L-Rha biosynthesis, Glc-1P => dTDP-L-Rha (M00793)
Glycogen biosynthesis, glucose-1P => glycogen/starch (M00854)
Lipoic acid biosynthesis, animals and bacteria, octanoyl-ACP => dihydrolipoyl-H => dihydrolipoyl-E2 (M00883)
Molybdenum cofactor biosynthesis, GTP => molybdenum cofactor (M00880)
Proline degradation, proline => glutamate (M00970)
Proline metabolism (M00972)
Heme biosynthesis, bacteria, glutamyl-tRNA => coproporphyrin III => heme (M00926)
UDP-GlcNAc biosynthesis, prokaryotes, Fru-6P => UDP-GlcNAc (M00909)
Pyridoxal phosphate biosynthesis, R5P + glyceraldehyde-3P + glutamine => pyridoxal-P (M00916)
Thiamine salvage pathway, HMP/HET => TMP (M00899)
UDP-MurNAc biosynthesis, Fru-6P => UDP-MurNAc (M00995)
PreQ1 biosynthesis, GTP => 7-Aminomethyl-7-deazaguanine (M00988)
UDP-QuiNAc biosynthesis, UDP-GlcNAc => UDP-QuiNAc (M01009)
Petrobactin biosynthesis, spermidine => petrobactin (M01060)
Methylcitrate cycle (M00982)
UDP-XylNAc biosynthesis, UDP-GlcNAc => UDP-XylNAc (M01005)

## Related pathways
Glycolysis / Gluconeogenesis; Citrate cycle (TCA cycle); Pentose phosphate pathway; Pentose and glucuronate interconversions; Fructose and mannose metabolism; Galactose metabolism; Ascorbate and aldarate metabolism; Fatty acid biosynthesis; Fatty acid degradation; Ubiquinone and other terpenoid-quinone biosynthesis; Oxidative phosphorylation; Arginine biosynthesis; Purine metabolism; Pyrimidine metabolism; Alanine, aspartate and glutamate metabolism; Glycine, serine and threonine metabolism; Monobactam biosynthesis; Cysteine and methionine metabolism; Valine, leucine and isoleucine degradation; Valine, leucine and isoleucine biosynthesis; Lysine biosynthesis; Lysine degradation; Penicillin and cephalosporin biosynthesis; Arginine and proline metabolism; Carbapenem biosynthesis; Histidine metabolism; Tyrosine metabolism; Phenylalanine metabolism; Chlorocyclohexane and chlorobenzene degradation; Benzoate degradation; Tryptophan metabolism; Phenylalanine, tyrosine and tryptophan biosynthesis; Novobiocin biosynthesis; beta-Alanine metabolism; Taurine and hypotaurine metabolism; Phosphonate and phosphinate metabolism; Selenocompound metabolism; Cyanoamino acid metabolism; D-Amino acid metabolism; Glutathione metabolism; Starch and sucrose metabolism; Amino sugar and nucleotide sugar metabolism; Streptomycin biosynthesis; Polyketide sugar unit biosynthesis; Acarbose and validamycin biosynthesis; Lipopolysaccharide biosynthesis; O-Antigen nucleotide sugar biosynthesis; O-Antigen repeat unit biosynthesis; Exopolysaccharide biosynthesis; Peptidoglycan biosynthesis; Teichoic acid biosynthesis; Glycerolipid metabolism; Inositol phosphate metabolism; Glycerophospholipid metabolism; alpha-Linolenic acid metabolism; Pyruvate metabolism; Xylene degradation; Chloroalkane and chloroalkene degradation; Naphthalene degradation; Aminobenzoate degradation; Glyoxylate and dicarboxylate metabolism; Nitrotoluene degradation; Propanoate metabolism; Styrene degradation; Butanoate metabolism; C5-Branched dibasic acid metabolism; One carbon pool by folate; Methane metabolism; Carbon fixation by Calvin cycle; Other carbon fixation pathways; Thiamine metabolism; Riboflavin metabolism; Vitamin B6 metabolism; Nicotinate and nicotinamide metabolism; Pantothenate and CoA biosynthesis; Biotin metabolism; Lipoic acid metabolism; Folate biosynthesis; Porphyrin metabolism; Terpenoid backbone biosynthesis; Pinene, camphor and geraniol degradation; Nitrogen metabolism; Sulfur metabolism; Biosynthesis of various plant secondary metabolites; Biosynthesis of unsaturated fatty acids; Biosynthesis of siderophore group nonribosomal peptides
